Glycerophospholipid metabolism - Neisseria meningitidis G2136 (serogroup B)
KEGG pathway nmd00564
Organism: Neisseria meningitidis G2136 (serogroup B) (Prokaryotes > Bacteria > Betaproteobacteria > Neisseria)
Derived from the reference map by orthology, which does not show that the pathway is active here.
Only part of this genome's gene assignments is listed here.
Class: Metabolism > Lipid metabolism

Phosphatidylethanolamine (PE) biosynthesis, PA => PS => PE (module M00093, complete in this genome):
(1) Phosphatidate => CDP-diacylglycerol. CTP + Phosphatidate <=> Diphosphate + CDP-diacylglycerol (R01799, EC 2.7.7.41). Catalysed by phosphatidate cytidylyltransferase: NMBG2136_0181.
(2) CDP-diacylglycerol => Phosphatidylserine. CDP-diacylglycerol + L-Serine <=> CMP + Phosphatidylserine (R01800, EC 2.7.8.8). Catalysed by CDP-diacylglycerol---serine O-phosphatidyltransferase: pssA (NMBG2136_1222).
(3) Phosphatidylserine => Phosphatidylethanolamine. Reaction R02055.

Further reactions:
  1,2-Diacyl-sn-glycerol => Phosphatidate. ATP + 1,2-Diacyl-sn-glycerol <=> ADP + Phosphatidate (R02240, EC 2.7.1.107). Catalysed by diacylglycerol kinase (ATP): NMBG2136_1429.
  sn-Glycerol 3-phosphate => 1-Acyl-sn-glycerol 3-phosphate. Acyl phosphate + sn-Glycerol 3-phosphate <=> 1-Acyl-sn-glycerol 3-phosphate + Orthophosphate (R12241, EC 2.3.1.275). Catalysed by acyl phosphate:glycerol-3-phosphate acyltransferase: NMBG2136_1011.
  CDP-diacylglycerol => Phosphatidylglycerophosphate. CDP-diacylglycerol + sn-Glycerol 3-phosphate <=> CMP + Phosphatidylglycerophosphate (R01801, EC 2.7.8.5). Catalysed by CDP-diacylglycerol---glycerol-3-phosphate 3-phosphatidyltransferase: pgsA (NMBG2136_1467).

Modules complete in this genome:
  Phosphatidylethanolamine (PE) biosynthesis, PA => PS => PE (M00093)
